One subsystem of Mada85 (Talon-Jost/SynCom), a genome-scale metabolic model of an organism or community that the file does not name: 5 reactions.

1. 2'-Deoxyadenosine 5'-diphosphate:oxidized-thioredoxin 2'-oxidoreductase, EC 1.17.4.1
   ADP + trdrd → H2O + dADP + trdox  (cytosol)
   KEGG R02017; MetaNetX MNXR104060

2. 2'-Deoxyribonucleoside diphosphate:oxidized-thioredoxin 2'-oxidoreductase, EC 1.17.4.1
   H2O + trdox + 2'-Deoxyribonucleoside diphosphate ⇌ trdrd + Ribonucleoside diphosphate  (cytosol)
   KEGG R04294; MetaNetX MNXR108790

3. 2'-Deoxyguanosine 5'-diphosphate:oxidized-thioredoxin 2'-oxidoreductase, EC 1.17.4.1
   GDP + trdrd → H2O + dGDP + trdox  (cytosol)
   KEGG R02019; MetaNetX MNXR104062

4. 2'-Deoxyuridine 5'-diphosphate:oxidized-thioredoxin 2'-oxidoreductase, EC 1.17.4.1
   UDP + trdrd → H2O + trdox + dUDP  (cytosol)
   KEGG R02018; MetaNetX MNXR104066

5. 2'-Deoxycytidine diphosphate:oxidized-thioredoxin 2'-oxidoreductase, EC 1.17.4.1
   CDP + trdrd → H2O + dCDP + trdox  (cytosol)
   KEGG R02024; MetaNetX MNXR104064

Subsystem: guanosine deoxyribonucleotides de novo biosynthesis II